One subsystem of SGB_021 (petemeng/metagenomics-best-practices), a genome-scale metabolic model of an organism or community that the file does not name: 3 reactions and 3 genes.

reaction | equation | compartment | EC | gene rule | PMID
3-oxoadipate:NAD+ oxidoreductase | H+ + NADH + Maleylacetate => NAD + 3-Oxoadipate | cytosol | 1.3.1.32 | SGB_021__k141_1197_15 or SGB_021__k141_40548_2 or SGB_021__k141_45155_50 | -
3-oxoadipate:NADP+ oxidoreductase | H+ + NADPH + Maleylacetate => NADP + 3-Oxoadipate | cytosol | 1.3.1.32 | SGB_021__k141_1197_15 or SGB_021__k141_40548_2 or SGB_021__k141_45155_50 | -
maleylacetate reductase | H+ + NADH + 5-Methylmaleylacetate => NAD + 2-Methyl-3-oxoadipate | cytosol | 1.3.1.32 | SGB_021__k141_1197_15 or SGB_021__k141_40548_2 or SGB_021__k141_45155_50 | -

Subsystem: gamma-resorcylate degradation I